Retinol metabolism in Lactobacillus sp. HMSC25A02
Subsystem of Lactobacillus sp. HMSC25A02 (Tjmoutinho/Lactobacillus), a genome-scale metabolic model of Lactobacillus sp. HMSC25A02. It holds 4 reactions and 3 genes.
The model file names no subsystems; reactions are grouped by the subsystem or pathway that their identifiers have in BiGG, VMH, KEGG or MetaCyc, so a group may be only a fragment of its pathway.

1. Palmitoyl-CoA:retinol O-acyltransferase (rxn01701_c), EC 2.3.1.76
   Palmitoyl-CoA + Retinol ⇌ CoA + Retinol palmitate  (cytosol)
   Genes: 1581063_._3_._peg_._701

2. Acyl-CoA:retinol O-acyltransferase (rxn06160_c), EC 2.3.1.76
   Retinol + Acyl-CoA ⇌ CoA + H+ + Retinyl ester  (cytosol)
   Genes: 1581063_._3_._peg_._701

3. Retinol:NAD+ oxidoreductase (rxn01530_c), EC 1.1.1.1, 1.1.1.105
   NAD + Retinol ⇌ NADH + H+ + Retinal  (cytosol)
   Genes: 1581063_._3_._peg_._137 or 1581063_._3_._peg_._2055

4. Palmitoyl-CoA:retinol O-acyltransferase (rxn11892_c), EC 2.3.1.76
   Palmitoyl-CoA + 11-cis-Retinol ⇌ CoA + 11-cis-Retinyl palmitate  (cytosol)
   Genes: 1581063_._3_._peg_._701